One subsystem of Path2Models BMID000000141622, a genome-scale metabolic model of Micromonospora aurantiaca (strain ATCC 27029 / DSM 43813 / JCM 10878 / NBRC 16125 / INA 9442): 4 reactions and 5 genes.
The model assigns no subsystems; reactions are grouped by the KEGG pathway of their KEGG reaction, so a group may be only a fragment of its pathway. Arrows are two-way because the pipeline did not curate directions.

reaction | equation | compartment | EC | gene rule | PMID
FMNH2:NAD+ oxidoreductase | 2 H(+) + NADH(2-) + flavin mononucleotide ⇌ FMNH2 + NAD(+) | intracellular | 1.5.1.-, 1.5.1.29, 1.5.1.39, 1.5.1.41, 1.5.1.42 | Micau_2383 or Micau_3985 or MetaCyc_GHOD_1457_MONOMER or MetaCyc_GHOD_3719_MONOMER or MetaCyc_GHOD_3770_MONOMER | -
R06696 | H2O + Dihydrokalafungin ⇌ dioxygen + 5-Deoxodihydrokalafungin | intracellular | - | - | -
R09308 | H2O + (S)-DNPA ⇌ 2-((1R,3S),-1',9'-dihydroxy-1'-methyl-10'-oxo-3',4',5',10'-tetrahydro-1H-benzo[g]isochromen-3'-yl)acetate | intracellular | 4.2.1.- | - | -
R09307 | (S)-4-(3'-acetyl-5'-hydroxy-4'-oxo-1',4'-dihydronapthalen-2'-yl)-3-hydroxybutanoate ⇌ 2-((1R,3S),-1',9'-dihydroxy-1'-methyl-10'-oxo-3',4',5',10'-tetrahydro-1H-benzo[g]isochromen-3'-yl)acetate | intracellular | - | - | -

Genes: Micau_2383, Micau_3985, MetaCyc_GHOD_1457_MONOMER, MetaCyc_GHOD_3719_MONOMER, MetaCyc_GHOD_3770_MONOMER

Subsystem: Biosynthesis of type II polyketide products